One subsystem of SRR9275414.asm1 (Gibbons-Lab/2021_microbiome_course_data), a genome-scale metabolic model of an organism or community that the file does not name: 4 reactions and 1 gene.
The model file names no subsystems; reactions are grouped by the subsystem or pathway that their identifiers have in BiGG, VMH, KEGG or MetaCyc, so a group may be only a fragment of its pathway.

1. Hydroxymethylglutaryl CoA reductase, EC 1.1.1.34
   Coenzyme A + R Mevalonate + 2 Nicotinamide adenine dinucleotide phosphate <-> 2 H+ + Hydroxymethylglutaryl CoA + 2 Nicotinamide adenine dinucleotide phosphate - reduced  (cytosol)
   MetaNetX MNXR100659

2. Mevalonate kinase  atp, EC 2.7.1.36
   ATP + R Mevalonate -> R 5 Phosphomevalonate + ADP + H+  (cytosol)
   Genes: k79_682_18
   Rhea 17065, 17066; KEGG R02245; MetaNetX MNXR101495

3. Phosphomevalonate kinase, EC 2.7.4.2
   R 5 Phosphomevalonate + ATP -> R 5 Diphosphomevalonate + ADP  (cytosol)
   Rhea 16341, 16342; KEGG R03245; MetaNetX MNXR103043

4. Diphosphomevalonate decarboxylase, EC 4.1.1.33
   R 5 Diphosphomevalonate + ATP -> ADP + CO2 + Isopentenyl diphosphate + Phosphate  (cytosol)
   Rhea 23732, 23733; KEGG R01121; MetaNetX MNXR97776

Subsystem: Sterol Biosynthesis